One subsystem of SRR9220158.asm1 (Gibbons-Lab/2021_microbiome_course_data), a genome-scale metabolic model of an organism or community that the file does not name: 160 reactions and 183 genes.
The model file names no subsystems; reactions are grouped by the subsystem or pathway that their identifiers have in BiGG, VMH, KEGG or MetaCyc, so a group may be only a fragment of its pathway.

1. P-aminobenzoyl-glutamate hydrolase
   4-aminobenzoyl-glutamate + H2O <=> 4-Aminobenzoate + L-Glutamate  (cytosol)
   Genes: k141_196_72 and k141_196_73

2. Dihydropteroate synthase, EC 2.5.1.15
   4-Aminobenzoate + 6-hydroxymethyl-dihydropterin pyrophosphate => Dihydropteroate + Diphosphate  (cytosol)
   Genes: k141_137_160

3. Dihydrofolate synthase, EC 6.3.2.12, 6.3.2.17
   ATP + Dihydropteroate + L-Glutamate => ADP + 7,8-Dihydrofolate + H+ + Phosphate  (cytosol)
   Genes: k141_147_104

4. Dihydrofolate reductase, EC 1.5.1.3
   7,8-Dihydrofolate + H+ + NADPH <=> NADP+ + 5,6,7,8-Tetrahydrofolate  (cytosol)
   Genes: k141_114_174 or k141_137_160 or k141_147_18 or k141_17_6 or k141_78_149

5. Gamma-glutamylcysteine synthetase, EC 6.3.2.2
   ATP + L-Cysteine + L-Glutamate => ADP + Gamma-L-Glutamyl-L-cysteine + H+ + Phosphate  (cytosol)
   Genes: k141_114_309

6. Glutathione synthetase, EC 6.3.2.3
   ATP + Gamma-L-Glutamyl-L-cysteine + Glycine => ADP + Reduced glutathione + H+ + Phosphate  (cytosol)
   Genes: k141_114_31

7. Formaldehyde glutathione ligase (spontaneous), EC 4.4.1.22
   Formaldehyde + Reduced glutathione <=> Hydroxymethylglutathione  (cytosol)
   Genes: none (spontaneous)

8. Formaldehyde dehydrogenase, EC 1.1.1.284
   Hydroxymethylglutathione + NAD+ <=> S-Formylglutathione + H+ + NADH  (cytosol)
   Genes: k141_77_131

9. S-Formylglutathione hydralase, EC 3.1.2.12
   S-Formylglutathione + H2O => Formate + Reduced glutathione + H+  (cytosol)
   Genes: k141_144_97 or k141_77_132

10. Glutathione oxidoreductase, EC 1.8.1.7
   Oxidized glutathione + H+ + NADPH <=> 2 Reduced glutathione + NADP+  (cytosol)
   Genes: k141_120_44 or k141_46_32 or k141_71_132 or (k141_208_44 and k141_46_32)

11. Glutamyl-tRNA synthetase, EC 6.1.1.17, 6.1.1.24
   ATP + L-Glutamate + TRNA (Glu) => AMP + L-Glutamyl-tRNA(Glu) + Diphosphate  (cytosol)
   Genes: k141_147_37 or k141_65_121

12. Glutamyl-tRNA reductase, EC 1.2.1.70
   L-Glutamyl-tRNA(Glu) + H+ + NADPH => L-Glutamate 1-semialdehyde + NADP+ + TRNA (Glu)  (cytosol)
   Genes: k141_32_26

13. Glutamate-1-semialdehyde aminotransferase, EC 5.4.3.8
   L-Glutamate 1-semialdehyde <=> 5-Amino-4-oxopentanoate  (cytosol)
   Genes: k141_78_47

14. Porphobilinogen synthase, EC 4.2.1.24
   2 5-Amino-4-oxopentanoate => 2 H2O + H+ + Porphobilinogen  (cytosol)
   Genes: k141_77_122

15. Hydroxymethylbilane synthase, EC 2.5.1.61, 4.3.1.8
   H2O + 4 Porphobilinogen => Hydroxymethylbilane + 4 Ammonium  (cytosol)
   Genes: k141_123_45

16. Uroporphyrinogen-III synthase, EC 4.2.1.75
   Hydroxymethylbilane => H2O + Uroporphyrinogen III  (cytosol)
   Genes: k141_123_46 or k141_46_183

17. Uroporphyrinogen methyltransferase, EC 2.1.1.107
   2 S-Adenosyl-L-methionine + Uroporphyrinogen III => 2 S-Adenosyl-L-homocysteine + Dihydrosirohydrochlorin + H+  (cytosol)
   Genes: k141_123_47 or k141_46_183

18. Sirohydrochlorin dehydrogenase (NAD), EC 1.3.1.76
   Dihydrosirohydrochlorin + NAD+ => H+ + NADH + Sirohydrochlorin  (cytosol)
   Genes: k141_46_183

19. Sirohydrochlorin ferrochelatase, EC 4.99.1.4
   Fe2+ + Sirohydrochlorin => 3 H+ + Siroheme  (cytosol)
   Genes: k141_46_183

20. Uroporphyrinogen decarboxylase (uroporphyrinogen III), EC 4.1.1.37
   4 H+ + Uroporphyrinogen III => 4 CO2 + Coproporphyrinogen III  (cytosol)
   Genes: k141_37_10

21. Coproporphyrinogen oxidase (O2 required), EC 1.3.3.3
   Coproporphyrinogen III + 2 H+ + O2 => 2 CO2 + 2 H2O + Protoporphyrinogen IX  (cytosol)
   Genes: k141_114_23 or k141_147_8 or (k141_114_23 and k141_209_8)

22. Protoporphyrinogen oxidase (aerobic), EC 1.3.3.4
   1.5 O2 + Protoporphyrinogen IX => 3 H2O + Protoporphyrin  (cytosol)
   Genes: k141_123_1 or k141_32_24

23. Ferrochelatase, EC 4.99.1.1
   Fe2+ + Protoporphyrin => 2 H+ + Protoheme  (cytosol)
   Genes: k141_147_13 or k141_191_55 or k141_77_19

24. Heme O synthase, EC 2.5.1.-
   Farnesyl diphosphate + H2O + Protoheme => Heme O C49H56FeN4O5 + Diphosphate  (cytosol)
   Genes: k141_77_65

25. Protoporphyrinogen oxidase (anaerobic), EC 1.3.3.4
   3 Fumarate + Protoporphyrinogen IX => Protoporphyrin + 3 Succinate  (cytosol)
   Genes: k141_123_1

26. Oxygen Independent coproporphyrinogen-III oxidase, EC 1.3.98.3, 1.3.99.22
   2 S-Adenosyl-L-methionine + Coproporphyrinogen III => 2 CO2 + 2 5'-Deoxyadenosine + 2 L-Methionine + Protoporphyrinogen IX  (cytosol)
   Genes: k141_114_23 or k141_209_8

27. 5'-deoxyadenosine nuclosidase
   5'-Deoxyadenosine + H2O => 5'-deoxyribose + Adenine  (cytosol)
   Genes: k141_78_42

28. O-Phospho-4-hydroxy-L-threonine:2-oxoglutarate aminotransferase, EC 2.6.1.52
   L-Glutamate + 2-Oxo-3-hydroxy-4-phosphobutanoate <=> 2-Oxoglutarate + O-Phospho-4-hydroxy-L-threonine  (cytosol)
   Genes: k141_219_109

29. 2-oxoglutarate decarboxylase, EC 4.1.1.71
   2-Oxoglutarate + H+ + Thiamine diphosphate => CO2 + Succinate semialdehyde-thiamin diphosphate anion  (cytosol)
   Genes: k141_147_152

30. 2-succinyl-6-hydroxy-2,4-cyclohexadiene 1-carboxylate synthase
   Isochorismate + Succinate semialdehyde-thiamin diphosphate anion => 2-Succinyl-6-hydroxy-2,4-cyclohexadiene-1-carboxylate + Pyruvate + Thiamine diphosphate  (cytosol)
   Genes: k141_147_152

31. O-succinylbenzoate-CoA synthase, EC 4.2.1.113
   2-Succinyl-6-hydroxy-2,4-cyclohexadiene-1-carboxylate => H2O + O-Succinylbenzoate  (cytosol)
   Genes: k141_147_155

32. O-succinylbenzoate-CoA ligase, EC 6.2.1.26
   ATP + CoA + O-Succinylbenzoate => AMP + Diphosphate + O-Succinylbenzoyl-CoA  (cytosol)
   Genes: k141_147_156 or k141_78_160

33. 1,4-dihydroxy-2-napthoyl-CoA synthase
   H+ + O-Succinylbenzoyl-CoA => 1,4-dihydroxy-2-napthoyl-CoA + H2O  (cytosol)
   Genes: k141_147_154

34. 1,4-dihydroxy-2-napthoyl-CoA thioesterase
   1,4-dihydroxy-2-napthoyl-CoA + H2O => CoA + 1,4-Dihydroxy-2-naphthoate + H+  (cytosol)
   Genes: k141_208_75 or k141_65_63

35. 1,4-dihydroxy-2-naphthoate octaprenyltransferase
   1,4-Dihydroxy-2-naphthoate + All-trans-Octaprenyl diphosphate => 2-Demethylmenaquinone 8 + CO2 + H+ + Diphosphate  (cytosol)
   Genes: k141_181_35

36. S-adenosylmethione:2-demethylmenaquinone methyltransferase
   2-Demethylmenaquinone 8 + S-Adenosyl-L-methionine => S-Adenosyl-L-homocysteine + H+ + Menaquinone 8  (cytosol)
   Genes: k141_123_16

37. L-aspartate oxidase
   L-Aspartate + Menaquinone 8 => H+ + Iminoaspartate + Menaquinol 8  (cytosol)
   Genes: k141_5_126

38. Quinolinate synthase, EC 2.5.1.72
   Dihydroxyacetone phosphate + Iminoaspartate => 2 H2O + Phosphate + Quinolinate  (cytosol)
   Genes: k141_65_56

39. Nicotinate-nucleotide diphosphorylase (carboxylating), EC 2.4.2.19
   2 H+ + 5-Phospho-alpha-D-ribose 1-diphosphate + Quinolinate => CO2 + Nicotinate D-ribonucleotide + Diphosphate  (cytosol)
   Genes: k141_78_92

40. 1,4-dihydroxy-2-naphthoate octaprenyltransferase, EC 2.5.1.74
   1,4-Dihydroxy-2-naphthoate + H+ + All-trans-Octaprenyl diphosphate => 2-Demethylmenaquinol 8 + CO2 + Diphosphate  (cytosol)
   Genes: k141_114_260 or k141_71_99

41. S-adenosylmethione:2-demthylmenaquinole methyltransferase (menaquinone 8), EC 2.1.1.163
   2-Demethylmenaquinol 8 + S-Adenosyl-L-methionine => S-Adenosyl-L-homocysteine + H+ + Menaquinol 8  (cytosol)
   Genes: k141_123_16

42. Naphthoate synthase, EC 4.1.3.36
   O-Succinylbenzoyl-CoA => CoA + 1,4-Dihydroxy-2-naphthoate  (cytosol)
   Genes: k141_147_154 or k141_78_161

43. 1-deoxy-D-xylulose 5-phosphate synthase, EC 2.2.1.7
   Glyceraldehyde 3-phosphate + H+ + Pyruvate => CO2 + 1-deoxy-D-xylulose 5-phosphate  (cytosol)
   Genes: k141_77_73

44. 1-deoxy-D-xylulose reductoisomerase, EC 1.1.1.267
   1-deoxy-D-xylulose 5-phosphate + H+ + NADPH => 2-C-methyl-D-erythritol 4-phosphate + NADP+  (cytosol)
   Genes: k141_78_30

45. 2-C-methyl-D-erythritol 4-phosphate cytidylyltransferase, EC 2.7.7.60
   2-C-methyl-D-erythritol 4-phosphate + CTP + H+ => 4-(cytidine 5'-diphospho)-2-C-methyl-D-erythritol + Diphosphate  (cytosol)
   Genes: k141_114_252 or k141_114_253

46. 4-(cytidine 5'-diphospho)-2-C-methyl-D-erythritol kinase, EC 2.7.1.148
   4-(cytidine 5'-diphospho)-2-C-methyl-D-erythritol + ATP => 2-phospho-4-(cytidine 5'-diphospho)-2-C-methyl-D-erythritol + ADP + H+  (cytosol)
   Genes: k141_32_28

47. 2-C-methyl-D-erythritol 2,4-cyclodiphosphate synthase, EC 4.6.1.12
   2-phospho-4-(cytidine 5'-diphospho)-2-C-methyl-D-erythritol => 2-C-methyl-D-erythritol 2,4-cyclodiphosphate + CMP  (cytosol)
   Genes: k141_114_253

48. 2C-methyl-D-erythritol 2,4 cyclodiphosphate dehydratase
   2-C-methyl-D-erythritol 2,4-cyclodiphosphate + NADH => 1-hydroxy-2-methyl-2-(E)-butenyl 4-diphosphate + H2O + NAD+  (cytosol)
   Genes: k141_5_67

49. 1-hydroxy-2-methyl-2-(E)-butenyl 4-diphosphate reductase (dmpp), EC 1.17.1.2
   1-hydroxy-2-methyl-2-(E)-butenyl 4-diphosphate + H+ + NADH => Dimethylallyl diphosphate + H2O + NAD+  (cytosol)
   Genes: k141_219_113 or k141_78_169

50. Dimethylallyltranstransferase, EC 2.5.1.1
   Dimethylallyl diphosphate + Isopentenyl diphosphate => Geranyl diphosphate + Diphosphate  (cytosol)
   Genes: k141_137_170 or k141_77_72

51. Geranyltranstransferase, EC 2.5.1.10
   Geranyl diphosphate + Isopentenyl diphosphate => Farnesyl diphosphate + Diphosphate  (cytosol)
   Genes: k141_137_170 or k141_77_72 or k141_78_29

52. Octaprenyl pyrophosphate synthase, EC 2.5.1.90
   Farnesyl diphosphate + 5 Isopentenyl diphosphate => All-trans-Octaprenyl diphosphate + 5 Diphosphate  (cytosol)
   Genes: k141_137_170

53. Hydroxybenzoate octaprenyltransferase, EC 2.5.1.39
   4-Hydroxybenzoate + All-trans-Octaprenyl diphosphate => 3-Octaprenyl-4-hydroxybenzoate + Diphosphate  (cytosol)
   Genes: k141_181_35

54. Octaprenyl-hydroxybenzoate decarboxylase, EC 4.1.1.98
   3-Octaprenyl-4-hydroxybenzoate + H+ => 2-Octaprenylphenol + CO2  (cytosol)
   Genes: k141_114_260 or k141_123_8 or k141_147_108 or (k141_123_8 and k141_147_108)

55. 2-Octaprenylphenol hydroxylase
   2-Octaprenylphenol + 0.5 O2 => 2-Octaprenyl-6-hydroxyphenol  (cytosol)
   Genes: k141_123_14

56. 2-Octaprenylphenol hydroxylase (NADPH)
   2-Octaprenylphenol + H+ + NADPH + O2 => 2-Octaprenyl-6-hydroxyphenol + H2O + NADP+  (cytosol)
   Genes: k141_114_80

57. Undecaprenyl diphosphate synthase, EC 2.5.1.31
   Farnesyl diphosphate + 8 Isopentenyl diphosphate + H+ => 8 Diphosphate + Undecaprenyl diphosphate  (cytosol)
   Genes: k141_78_29 or (k141_137_170 and k141_78_29)

58. Isopentenyl-diphosphate D-isomerase, EC 5.3.3.2
   Isopentenyl diphosphate <=> Dimethylallyl diphosphate  (cytosol)
   Genes: k141_114_96 or k141_159_60

59. 1-hydroxy-2-methyl-2-(E)-butenyl 4-diphosphate reductase (ipdp), EC 1.17.1.2
   1-hydroxy-2-methyl-2-(E)-butenyl 4-diphosphate + H+ + NADH => H2O + Isopentenyl diphosphate + NAD+  (cytosol)
   Genes: k141_219_113 or k141_78_169

60. Pyridoxine 5'-phosphate synthase
   1-deoxy-D-xylulose 5-phosphate + NAD+ + O-Phospho-4-hydroxy-L-threonine => CO2 + 2 H2O + H+ + NADH + Pyridoxine 5'-phosphate + Phosphate  (cytosol)
   Genes: k141_78_145 or (k141_5_116 and k141_78_145)

61. Pyridoxine 5'-phosphate oxidase, EC 1.4.3.5
   O2 + Pyridoxine 5'-phosphate => Hydrogen peroxide + Pyridoxal 5'-phosphate  (cytosol)
   Genes: k141_208_28

62. D-alanine transaminase
   D-Alanine + Pyridoxal 5'-phosphate => Pyridoxamine 5'-phosphate + Pyruvate  (cytosol)
   Genes: k141_219_75 or k141_5_103 or (k141_219_75 and k141_5_103)

63. Pyridoxamine 5'-phosphate oxidase, EC 1.4.3.5
   H2O + O2 + Pyridoxamine 5'-phosphate => Hydrogen peroxide + Ammonium + Pyridoxal 5'-phosphate  (cytosol)
   Genes: k141_208_28

64. Alanine transaminase
   L-Alanine + Pyridoxal 5'-phosphate => Pyridoxamine 5'-phosphate + Pyruvate  (cytosol)
   Genes: k141_219_75 or k141_5_103 or (k141_219_75 and k141_5_103)

65. Pyridoxal 5-phosphate phosphatase, EC 3.1.3.74
   H2O + Pyridoxal 5'-phosphate => Phosphate + Pyridoxal  (cytosol)
   Genes: k141_123_23 or k141_65_126 or k141_65_40 or k141_77_47

66. Pyridoxal kinase, EC 2.7.1.35
   ATP + Pyridoxal => ADP + H+ + Pyridoxal 5'-phosphate  (cytosol)
   Genes: k141_147_25 or k141_208_26

67. Pyridoxine 5-phosphate phosphatase, EC 3.1.3.74
   H2O + Pyridoxine 5'-phosphate => Phosphate + Pyridoxine  (cytosol)
   Genes: k141_65_40

68. Pyridoxine kinase, EC 2.7.1.35
   ATP + Pyridoxine => ADP + H+ + Pyridoxine 5'-phosphate  (cytosol)
   Genes: k141_147_25 or k141_208_26

69. Thiazole phosphate synthesis
   ATP + L-Cysteine + 1-deoxy-D-xylulose 5-phosphate + L-Tyrosine => 4-Hydroxy-benzyl alcohol + 4-Methyl-5-(2-phosphoethyl)-thiazole + L-Alanine + AMP + CO2 + H2O + H+ + Diphosphate  (cytosol)
   Genes: k141_208_69 or k141_219_25 or k141_37_17 or k141_5_82 or k141_77_77 or (k141_208_69 and k141_219_25) or (k141_208_69 and k141_37_15) or (k141_219_25 and k141_5_82) or (k141_37_15 and k141_5_82) or (k141_37_15 and k141_77_70) or (k141_37_17 and k141_5_82 and k141_77_70) or (k141_37_15 and k141_37_17 and k141_37_18 and k141_5_82 and k141_77_70) or (k141_37_15 and k141_37_17 and k141_37_18 and k141_77_69 and k141_77_70) or (k141_37_15 and k141_37_16 and k141_37_17 and k141_37_18 and k141_5_82 and k141_77_70)

70. Thiamine-phosphate diphosphorylase, EC 2.5.1.3
   2-Methyl-4-amino-5-hydroxymethylpyrimidine diphosphate + 4-Methyl-5-(2-phosphoethyl)-thiazole + H+ => Diphosphate + Thiamin monophosphate  (cytosol)
   Genes: k141_144_150 or k141_37_14

71. Thiamine-phosphate kinase, EC 2.7.4.16
   ATP + Thiamin monophosphate => ADP + Thiamine diphosphate  (cytosol)
   Genes: k141_77_70 or k141_77_77

72. Thiamin pyrophosphatase, EC 3.6.1.-, 3.6.1.15
   H2O + Thiamine diphosphate => H+ + Phosphate + Thiamin monophosphate  (cytosol)
   Genes: k141_114_24 or k141_216_12

73. Biotin synthase (ala-L producing)
   L-Cysteine + Dethiobiotin <=> L-Alanine + Biotin + 2 H+  (cytosol)
   Genes: k141_65_31

74. Biotin synthase, EC 2.8.1.6
   Dethiobiotin + 2 Sulfur <=> Biotin + Hydrogen sulfide  (cytosol)
   Genes: k141_65_31

75. 2-succinyl-5-enolpyruvyl-6-hydroxy-3-cyclohexene-1-carboxylate synthase, EC 2.2.1.9
   2-Oxoglutarate + H+ + Isochorismate => 2-succinyl-5-enolpyruvyl-6-hydroxy-3-cyclohexene-1-carboxylate + CO2  (cytosol)
   Genes: k141_147_152

76. 2-succinyl-6-hydroxy-2,4-cyclohexadiene 1-carboxylate synthase, EC 4.2.99.20
   2-succinyl-5-enolpyruvyl-6-hydroxy-3-cyclohexene-1-carboxylate => 2-Succinyl-6-hydroxy-2,4-cyclohexadiene-1-carboxylate + Pyruvate  (cytosol)
   Genes: k141_147_152 or k141_147_153

77. 4-Hydroxy-L-threonine synthase, EC 4.2.3.1
   H2O + O-Phospho-4-hydroxy-L-threonine => 4-Hydroxy-L-threonine + Phosphate  (cytosol)
   Genes: k141_78_193

78. 4-Hydroxy-L-threonine kinase, EC 2.7.1
   4-Hydroxy-L-threonine + ATP => ADP + H+ + O-Phospho-4-hydroxy-L-threonine  (cytosol)
   Genes: k141_78_194

79. 4-amino-4-deoxychorismate synthase, EC 2.6.1.85
   Chorismate + L-Glutamine => 4-amino-4-deoxychorismate + L-Glutamate  (cytosol)
   Genes: k141_208_200 or k141_46_191 or (k141_208_200 and k141_46_191)

80. 4-aminobenzoate synthase, EC 4.1.3.38
   4-amino-4-deoxychorismate => 4-Aminobenzoate + H+ + Pyruvate  (cytosol)
   Genes: k141_181_34 or k141_208_200 or k141_46_191 or k141_82_1 or k141_82_2

81. Adenosyl cobinamide kinase, EC 2.7.1.156
   Adenosyl cobinamide + ATP => Adenosyl cobinamide phosphate + ADP + H+  (cytosol)
   Genes: k141_208_384 or k141_82_11

82. 4-amino-2-methyl-5-phosphomethylpyrimidine synthetase
   5-amino-1-(5-phospho-D-ribosyl)imidazole + H2O + NAD+ => 4-Amino-2-methyl-5-phosphomethylpyrimidine + 2 Formate + 3 H+ + NADH  (cytosol)
   Genes: k141_37_13

83. Phosphomethylpyrimidine kinase, EC 2.7.4.7
   4-Amino-2-methyl-5-phosphomethylpyrimidine + ATP => 2-Methyl-4-amino-5-hydroxymethylpyrimidine diphosphate + ADP  (cytosol)
   Genes: k141_144_150

84. 2-Methyl-4-amino-5-hydroxymethylpyrimidine diphosphatase
   2-Methyl-4-amino-5-hydroxymethylpyrimidine diphosphate + H2O => 4-Amino-2-methyl-5-phosphomethylpyrimidine + H+ + Phosphate  (cytosol)
   Genes: k141_216_12 or k141_77_47

85. Aspartate 1-decarboxylase, EC 4.1.1.11, 4.1.1.15
   L-Aspartate + H+ => Beta-Alanine + CO2  (cytosol)
   Genes: k141_3_1 or k141_78_70

86. Pantothenate synthase, EC 6.3.2.1
   Beta-Alanine + ATP + (R)-Pantoate => AMP + H+ + (R)-Pantothenate + Diphosphate  (cytosol)
   Genes: k141_78_67

87. Pantothenate kinase, EC 2.7.1.33
   ATP + (R)-Pantothenate => D-4'-Phosphopantothenate + ADP + H+  (cytosol)
   Genes: k141_119_3

88. Phosphopantothenate-cysteine ligase, EC 6.3.2.5
   D-4'-Phosphopantothenate + CTP + L-Cysteine => N-((R)-4-Phosphopantothenoyl)-L-cysteine + CMP + H+ + Diphosphate  (cytosol)
   Genes: k141_120_18

89. Phosphopantothenoylcysteine decarboxylase, EC 4.1.1.36
   N-((R)-4-Phosphopantothenoyl)-L-cysteine + H+ => CO2 + Pantetheine 4'-phosphate  (cytosol)
   Genes: k141_120_18

90. Pantetheine-phosphate adenylyltransferase, EC 2.7.7.3
   ATP + H+ + Pantetheine 4'-phosphate => Dephospho-CoA + Diphosphate  (cytosol)
   Genes: k141_120_23

91. Dephospho-CoA kinase, EC 2.7.1.24
   ATP + Dephospho-CoA => ADP + CoA + H+  (cytosol)
   Genes: k141_78_97

92. L-aspartate oxidase
   L-Aspartate + Ubiquinone-8 => H+ + Iminoaspartate + Ubiquinol-8  (cytosol)
   Genes: k141_5_126

93. L-aspartate oxidase, EC 1.5.99
   L-Aspartate + Fumarate => H+ + Iminoaspartate + Succinate  (cytosol)
   Genes: k141_5_126

94. L-aspartate oxidase, EC 1.4.3.16
   L-Aspartate + O2 => Hydrogen peroxide + H+ + Iminoaspartate  (cytosol)
   Genes: k141_5_126

95. Biotin synthase, EC 2.8.1.6
   S-Adenosyl-L-methionine + Dethiobiotin + Sulfur => Biotin + 5'-Deoxyadenosine + H+ + L-Methionine  (cytosol)
   Genes: k141_65_31

96. Chorismate pyruvate lyase, EC 4.1.3.40
   Chorismate => 4-Hydroxybenzoate + Pyruvate  (cytosol)
   Genes: k141_181_34 or k141_82_1

97. Cob I yrinate a c diamide adenosyltransferase 1
   ATP + Cob-I-yrinate-a-c-diamide + H+ <=> Adenosyl-cobyrinate-a-c-diamide + Inorganic triphosphate  (cytosol)
   Genes: k141_196_131

98. Cob I yrinate a c diamide adenosyltransferase 2
   ATP + Cob-I-yrinate-a-c-diamide + H2O => Adenosyl-cobyrinate-a-c-diamide + Phosphate + Diphosphate  (cytosol)
   Genes: k141_161_50

99. 3,4-Dihydroxy-2-butanone-4-phosphate synthase, EC 4.1.99.12
   D-Ribulose 5-phosphate => 3,4-dihydroxy-2-butanone 4-phosphate + Formate  (cytosol)
   Genes: k141_137_37 or k141_196_122

100. Riboflavin synthase, EC 2.5.1.78, 2.5.1.9
   4-(1-D-Ribitylamino)-5-aminouracil + 3,4-dihydroxy-2-butanone 4-phosphate => 6,7-Dimethyl-8-(1-D-ribityl)lumazine + 2 H2O + Phosphate  (cytosol)
   Genes: k141_208_53 or k141_77_79 or (k141_208_53 and k141_77_79)

101. Riboflavin synthase, EC 2.5.1.9
   2 6,7-Dimethyl-8-(1-D-ribityl)lumazine => 4-(1-D-Ribitylamino)-5-aminouracil + Riboflavin C17H20N4O6  (cytosol)
   Genes: k141_208_53 or k141_77_79 or (k141_208_53 and k141_77_79)

102. Flavin reductase, EC 1.5.1.30, 1.5.1.41
   H+ + NADPH + Riboflavin C17H20N4O6 => NADP+ + Reduced riboflavin  (cytosol)
   Genes: k141_123_7 or (k141_114_234 and k141_114_235)

103. Flavin reductase (NAD), EC 1.5.1.36, 1.5.1.41
   H+ + NADH + Riboflavin C17H20N4O6 => NAD+ + Reduced riboflavin  (cytosol)
   Genes: k141_123_7 or k141_77_194

104. Riboflavin kinase, EC 2.7.1.26
   ATP + Riboflavin C17H20N4O6 => ADP + FMN C17H19N4O9P + H+  (cytosol)
   Genes: k141_78_173

105. FMN adenylyltransferase, EC 2.7.7.2
   ATP + FMN C17H19N4O9P + H+ => FAD + Diphosphate  (cytosol)
   Genes: k141_78_173

106. FMN reductase, EC 1.5.1.-, 1.5.1.36, 1.5.1.39, 1.5.1.41, 1.5.1.42
   FMN C17H19N4O9P + H+ + NADH => Reduced FMN + NAD+  (cytosol)
   Genes: k141_123_7 or k141_191_123 or k141_71_91 or k141_77_194

107. FMN reductase, EC 1.5.1.-, 1.5.1.38, 1.5.1.39
   FMN C17H19N4O9P + H+ + NADPH => Reduced FMN + NADP+  (cytosol)
   Genes: k141_123_7 or k141_191_123 or (k141_114_234 and k141_114_235)

108. 2,3-dihydroxybenzoylserine hydrolase
   2,3-dihydroxybenzoylserine + H2O => 2,3-Dihydroxybenzoate + L-Serine  (cytosol)

109. 2,3-dihydro-2,3-dihydroxybenzoate dehydrogenase, EC 1.3.1.28
   2,3-Dihydro-2,3-dihydroxybenzoate + NAD+ <=> 2,3-Dihydroxybenzoate + H+ + NADH  (cytosol)
   Genes: k141_164_3 or k141_65_193

110. 2,3-dihydroxybenzoate adenylate synthase, EC 2.7.7.58
   2,3-Dihydroxybenzoate + ATP + H+ => (2,3-Dihydroxybenzoyl)adenylate + Diphosphate  (cytosol)
   Genes: k141_65_195

111. Enterochelin synthase
   3 (2,3-Dihydroxybenzoyl)adenylate + 3 L-seryl-AMP => 6 AMP + Enterochelin + 10 H+  (cytosol)
   Genes: k141_65_207

112. (L-seryl)adenylate synthase
   ATP + H+ + L-Serine <=> Diphosphate + L-seryl-AMP  (cytosol)
   Genes: k141_65_203

113. Dihydromonapterin reductase
   Dihydromonapterin + H+ + NADPH => NADP+ + Tetrahydromonapterin  (cytosol)
   Genes: k141_17_6

114. DTBTST
   2 S-Adenosyl-L-methionine + Dethiobiotin + Sulfur => Biotin + 2 5'-Deoxyadenosine + 2 L-Methionine  (cytosol)
   Genes: k141_65_31

115. 1-Deoxy-D-xylulose kinase, EC 2.7.1
   ATP + 1-deoxy-D-xylulose => ADP + 1-deoxy-D-xylulose 5-phosphate + H+  (cytosol)
   Genes: k141_159_19

116. Erythrose 4-phosphate dehydrogenase, EC 1.2.1.72
   D-Erythrose 4-phosphate + H2O + NAD+ <=> 4-Phospho-D-erythronate + 2 H+ + NADH  (cytosol)
   Genes: k141_114_56 or k141_208_167

117. Erythronate 4-phosphate (4per) dehydrogenase, EC 1.1.1.290
   4-Phospho-D-erythronate + NAD+ <=> H+ + NADH + 2-Oxo-3-hydroxy-4-phosphobutanoate  (cytosol)
   Genes: k141_114_74 or k141_147_99

118. FAD reductase, EC 1.5.1.36, 1.5.1.37, 1.5.1.45
   FAD + H+ + NADH => FADH2 + NAD+  (cytosol)
   Genes: k141_123_7

119. FAD reductase, EC 1.5.1.30, 1.5.1.45
   FAD + H+ + NADPH => FADH2 + NADP+  (cytosol)
   Genes: k141_114_234 and k141_114_235

120. GDP diphosphokinase, EC 2.7.6.5
   ATP + GDP => AMP + H+ + Guanosine 3',5'-bis(diphosphate)  (cytosol)
   Genes: k141_114_214 or k141_120_7

121. Guanosine-3',5'-bis(diphosphate) 3'-diphosphatase, EC 3.1.7.2
   H2O + Guanosine 3',5'-bis(diphosphate) => GDP + Diphosphate  (cytosol)
   Genes: k141_114_215 or k141_120_7

122. Glutathione hydralase (periplasmic), EC 3.4.19.13
   Reduced glutathione + H2O => Cys Gly + L-Glutamate  (periplasm)
   Genes: k141_46_107

123. GTP cyclohydrolase I, EC 3.5.4.16
   GTP + H2O => 2-Amino-4-hydroxy-6-(erythro-1,2,3-trihydroxypropyl)dihydropteridine triphosphate + Formate + H+  (cytosol)
   Genes: k141_144_98 or k141_78_59

124. Dihydroneopterin triphosphate pyrophosphatase, EC 3.6.1.67
   2-Amino-4-hydroxy-6-(erythro-1,2,3-trihydroxypropyl)dihydropteridine triphosphate + H2O => Dihydroneopterin monophosphate + H+ + Diphosphate  (cytosol)
   Genes: k141_114_171 or k141_123_27 or k141_208_148 or k141_208_257 or k141_77_11 or k141_78_100

125. Dihydroneopterin monophosphate dephosphorylase, EC 3.6.1.-
   Dihydroneopterin monophosphate + H2O => Dihydroneopterin + Phosphate  (cytosol)
   Genes: k141_114_171 or k141_123_27 or k141_208_257 or k141_46_28 or k141_77_11 or k141_77_111

126. Dihydroneopterin aldolase reversible, EC 4.1.2.25
   Dihydroneopterin <=> 6-hydroxymethyl dihydropterin + Glycolaldehyde  (cytosol)
   Genes: k141_137_48 or k141_71_117

127. 6-hydroxymethyl-dihydropterin pyrophosphokinase, EC 2.7.6.3
   6-hydroxymethyl dihydropterin + ATP => 6-hydroxymethyl-dihydropterin pyrophosphate + AMP + H+  (cytosol)
   Genes: k141_137_160 or k141_78_59

128. GTP cyclohydrolase II (25drapp), EC 3.5.4.25
   GTP + 3 H2O => 2,5-Diamino-6-(ribosylamino)-4-(3H)-pyrimidinone 5'-phosphate + Formate + 2 H+ + Diphosphate  (cytosol)
   Genes: k141_137_37 or k141_196_122

129. Diaminohydroxyphosphoribosylaminopryrimidine deaminase (25drapp), EC 3.5.4.26
   2,5-Diamino-6-(ribosylamino)-4-(3H)-pyrimidinone 5'-phosphate + H2O + H+ => 5-Amino-6-(5'-phosphoribosylamino)uracil + Ammonium  (cytosol)
   Genes: k141_77_80

130. 5-amino-6-(5-phosphoribosylamino)uracil reductase, EC 1.1.1.193
   5-Amino-6-(5'-phosphoribosylamino)uracil + H+ + NADPH => 5-Amino-6-(5'-phosphoribitylamino)uracil + NADP+  (cytosol)
   Genes: k141_77_80

131. Pyrimidine phosphatase, EC 3.1.3.-, 3.1.3.104
   5-Amino-6-(5'-phosphoribitylamino)uracil + H2O => 4-(1-D-Ribitylamino)-5-aminouracil + Phosphate  (cytosol)
   Genes: k141_123_38 or k141_181_5 or k141_219_45 or k141_77_79

132. GTP diphosphokinase, EC 2.7.6.5
   ATP + GTP => AMP + Guanosine 3'-diphosphate 5'-triphosphate + H+  (cytosol)
   Genes: k141_114_214 or k141_120_7

133. Guanosine 3'-diphosphate 5'-triphosphate 3'-diphosphatase, EC 3.1.7.2
   Guanosine 3'-diphosphate 5'-triphosphate + H2O => GTP + Diphosphate  (cytosol)
   Genes: k141_114_215 or k141_120_7

134. Guanosine-5'-triphosphate,3'-diphosphate diphosphatase, EC 3.6.1.11, 3.6.1.40
   Guanosine 3'-diphosphate 5'-triphosphate + H2O => H+ + Phosphate + Guanosine 3',5'-bis(diphosphate)  (cytosol)
   Genes: k141_123_67 or k141_161_6

135. Hydroxyethylthiazole kinase, EC 2.7.1.50
   4-Methyl-5-(2-hydroxyethyl)-thiazole + ATP => 4-Methyl-5-(2-phosphoethyl)-thiazole + ADP + H+  (cytosol)
   Genes: k141_144_149 or k141_77_69

136. Hydroxymethylpyrimidine kinase (ATP), EC 2.7.1.49
   4-Amino-5-hydroxymethyl-2-methylpyrimidine + ATP => 4-Amino-2-methyl-5-phosphomethylpyrimidine + ADP + H+  (cytosol)
   Genes: k141_144_150 or k141_147_25 or k141_147_30 or k141_208_26

137. Isochorismate synthase, EC 5.4.4.2
   Chorismate <=> Isochorismate  (cytosol)
   Genes: k141_147_151 or k141_65_196

138. Isochorismatase, EC 3.3.2.1
   H2O + Isochorismate => 2,3-Dihydro-2,3-dihydroxybenzoate + Pyruvate  (cytosol)
   Genes: k141_65_194

139. Lipoate-ATP adenylate transferase, EC 2.7.7.63, 6.3.1.20
   ATP + Lipoate + H+ => Lipoyl-AMP + Diphosphate  (cytosol)
   Genes: k141_78_217

140. Lipoyl-adenylate protein ligase
   Lipoyl-AMP => AMP + Lipoate (protein bound)  (cytosol)
   Genes: k141_78_217

141. L threonine kinase, EC 2.7.1.177
   ATP + L-Threonine => ADP + H+ + L-Threonine O-3-phosphate  (cytosol)
   Genes: k141_78_215

142. L threonine phosphate decarboxylase, EC 4.1.1.81
   H+ + L-Threonine O-3-phosphate => D-1-Aminopropan-2-ol O-phosphate + CO2  (cytosol)
   Genes: k141_157_9

143. 3-methyl-2-oxobutanoate hydroxymethyltransferase, EC 2.1.2.11
   3-Methyl-2-oxobutanoate + H2O + 5,10-Methylenetetrahydrofolate => 2-Dehydropantoate + 5,6,7,8-Tetrahydrofolate  (cytosol)
   Genes: k141_78_66

144. 2-dehydropantoate 2-reductase, EC 1.1.1.169
   2-Dehydropantoate + H+ + NADPH => NADP+ + (R)-Pantoate  (cytosol)
   Genes: k141_123_70 or k141_77_68

145. NAD diphosphatase, EC 3.6.1.22, 3.6.1.9
   H2O + NAD+ => AMP + 2 H+ + NMN  (cytosol)
   Genes: k141_147_32 or k141_37_11

146. Nicotinamide-nucleotide adenylyltransferase, EC 2.7.7.1, 2.7.7.18
   ATP + H+ + NMN => NAD+ + Diphosphate  (cytosol)
   Genes: k141_65_151 or k141_78_213

147. Nicotinamide-nucleotide amidase, EC 3.5.1.42
   H2O + NMN => Ammonium + Nicotinate D-ribonucleotide  (cytosol)
   Genes: k141_114_300

148. NMN nucleosidase, EC 3.2.2.14
   H2O + NMN => H+ + Nicotinamide + Alpha-D-Ribose 5-phosphate  (cytosol)
   Genes: k141_65_139

149. Nicotinamidase, EC 3.5.1.19
   H2O + Nicotinamide => Nicotinate + Ammonium  (cytosol)
   Genes: k141_191_65 or k141_208_156

150. Nicotinic acid mononucleotide pyrophosphorylase, EC 6.3.4.21
   ATP + H2O + Nicotinate + 5-Phospho-alpha-D-ribose 1-diphosphate => ADP + Nicotinate D-ribonucleotide + Phosphate + Diphosphate  (cytosol)
   Genes: k141_219_133

151. NAD kinase, EC 2.7.1.23
   ATP + NAD+ => ADP + H+ + NADP+  (cytosol)
   Genes: k141_78_343

152. NAD synthase (nh3), EC 6.3.1.5, 6.3.5.1
   ATP + Deamino-NAD+ + Ammonium => AMP + H+ + NAD+ + Diphosphate  (cytosol)
   Genes: k141_208_129

153. Nmn hydrolysis, EC 3.1.3.-, 3.1.3.5
   H2O + NMN => Phosphate + N Ribosylnicotinamide  (extracellular space)
   Genes: k141_114_233

154. Pyridoxamine kinase, EC 2.7.1.35
   ATP + Pyridoxamine => ADP + H+ + Pyridoxamine 5'-phosphate  (cytosol)
   Genes: k141_147_25 or k141_208_26

155. Ribosylnicotinamide kinase, EC 2.7.1.22
   ATP + N Ribosylnicotinamide => ADP + H+ + NMN  (cytosol)
   Genes: k141_78_213

156. Thiamine kinase, EC 2.7.1.89
   ATP + Thiamin => ADP + H+ + Thiamin monophosphate  (cytosol)
   Genes: k141_82_11

157. Tyrosine lyase, EC 4.1.99.19
   S-Adenosyl-L-methionine + NADPH + L-Tyrosine => P-Cresol + 5'-Deoxyadenosine + Dehydroglycine + H+ + L-Methionine + NADP+  (cytosol)
   Genes: k141_37_17

158. Fe(III) reduction
   FADH2 + 2 Iron (Fe3+) => FAD + 2 Fe2+ + 2 H+  (cytosol)
   Genes: k141_123_7

159. Iron-sulfur cluster repair
   [3Fe-4S] damaged iron-sulfur cluster + Fe2+ => [4Fe-4S] iron-sulfur cluster  (cytosol)
   Genes: k141_101_59

160. Iron-sulfur cluster damage (nitrous oxide, spontaneous)
   2 [4Fe-4S] iron-sulfur cluster + 2 H+ + 2 Nitric oxide => 2 [3Fe-4S] damaged iron-sulfur cluster + 2 Iron (Fe3+) + H2O + Nitrous oxide  (cytosol)
   Genes: none (spontaneous)

Subsystem: Cofactor and Prosthetic Group Biosynthesis